Transporters pathway in an organism or community that the file does not name (part 9 of 9)
Subsystem of model_Cauris2020 (icakin/Candidas), a genome-scale metabolic model of an organism or community that the file does not name. It holds 1035 reactions.

- C00137_myo-Inositol [extracellular] + C00080_H+ [extracellular] -> C00080_H+ [cytoplasmic] + C00137_myo-Inositol [cytoplasmic]. 1.0 myo-Inositol (extr) + 1.0 H+ (extr) => 1.0 myo-Inositol (cyto) + 1.0 H+ (cyto), no gene assigned.
- C00099_beta-Alanine [extracellular] -> C00099_beta-Alanine [cytoplasmic]. 1.0 beta-Alanine (extr) => 1.0 beta-Alanine (cyto), no gene assigned.